bin_41 (msysbio/microbetag): Tryptophan metabolism
Organism: an organism or community that the file does not name
6 reactions and 4 genes.
The model file names no subsystems; reactions are grouped by the subsystem or pathway that their identifiers have in BiGG, VMH, KEGG or MetaCyc, so a group may be only a fragment of its pathway.

1. 5-Hydroxykynurenamine decarboxy-lyase, EC 4.1.1.28
   5-Hydroxykynurenamine + CO2 ⇌ 5-Hydroxykynurenine + H+  (cytosol)
   Genes: bin_41.peg.1646 or bin_41.peg.5178

2. L-Tryptophan decarboxy-lyase, EC 4.1.1.105, 4.1.1.28
   L-Tryptophan + H+ → Tryptamine + CO2  (cytosol)
   Genes: bin_41.peg.1646 or bin_41.peg.5178

3. N-Formyl-L-kynurenine amidohydrolase, EC 3.5.1.9
   N-Formylkynurenine + H2O ⇌ L-Kynurenine + Formate + H+  (cytosol)
   Genes: bin_41.peg.664

4. 5-Hydroxy-L-tryptophan decarboxy-lyase, EC 4.1.1.28
   5-Hydroxy-L-tryptophan + H+ → Serotonin + CO2  (cytosol)
   Genes: bin_41.peg.1646 or bin_41.peg.5178

5. Indole-3-acetamide amidohydrolase, EC 3.5.1.4
   Indole-3-acetamide + H2O → Indoleacetate + NH3  (cytosol)
   Genes: bin_41.peg.3507

6. rxn02989
   2-Amino-3-carboxymuconate semialdehyde → H2O + Quinolinate  (cytosol)

Genes: bin_41.peg.1646, bin_41.peg.5178, bin_41.peg.664, bin_41.peg.3507